1340842.3 (emmamglass/PATHGENN): Reactions with no subsystem
Organism: Campylobacter jejuni subsp. jejuni str. RM3420
91 reactions and 86 genes.
The model names genes by KEGG entries, such as thet:F1847_00260. These are probably homologs, not this organism's own genes.

reaction | equation | compartment | EC | gene rule | PMID
N-Acetylmuramoyl-Ala amidohydrolase | N-Acetylmuramoyl-Ala + H2O <=> N-Acetyl-D-muramoate + L-Alanine | cytosol | 3.5.1.28 | thet:F1847_00260 or roc:HF520_02550 or cjj:CJJ81176_1285 | -
Protein biosynthesis | 0.5 L-Alanine + 0.25 L-Arginine + 0.5 L-Asparagine + 0.5 L-Aspartate + 0.05 L-Cysteine + 0.25 L-Glutamine + 0.5 L-Glutamate + 0.5 Glycine + 0.05 L-Histidine + 0.5 L-Isoleucine + 0.5 L-Leucine + 0.5 L-Lysine + 0.25 L-Methionine + 0.5 L-Phenylalanine + 0.25 L-Proline + 0.5 L-Serine + 0.5 L-Threonine + 0.05 L-Tryptophan + 0.25 L-Tyrosine + 0.5 L-Valine + H2O + 20 ATP => Protein biosynthesis + 20 ADP + 20 Phosphate | cytosol | - | - | -
Biomass Reaction | 0.4 Protein biosynthesis + 0.15 RNA transcription + 0.05 DNA replication + 0.05 Lipid + 0.2 Cofactor Pool + 20 H2O + 20 ATP => Biomass + 20 ADP + 20 Phosphate | cytosol | - | - | -
Pled | 2 GTP <=> cdiGMP + 2 PPi + 2 H+ | cytosol | 2.7.7.65 | hmr:Hipma_0333 or dsf:UWK_03168 or micg:GJV80_17860 or slac:SKTS_23530 or acaa:ACAN_0617 or wen:wHa_01880 or lsd:EMK97_18055 or mzi:HWN40_06070 or gtl:EP073_05690 or drm:Dred_1554 or tfr:BR63_17360 or caby:Cabys_1654 or paco:AACT_2886 or tjr:TherJR_1765 or had:CDV25_03565 | -
Phosphodiesterase (Misleading) | H2O + cdiGMP <=> 5'-Phosphoguanylyl(3'->5')guanosine + H+ | cytosol | 3.1.4.52 | psm:PSM_A1198 or amac:MASE_09290 or scot:HBA18_16695 or sks:FCN78_13890 or mad:HP15_p187g91 | -
3-Methyl-2-Oxobutanoate:Lipoamide Oxidoreductase(Decarboxylating And Acceptor-2-Methylpropanoylating) | 3-Methyl-2-oxobutanoate + Lipoamide + H+ => S-(2-Methylpropionyl)-dihydrolipoamide + CO2 | cytosol | 1.2.4.4 | nba:CUN60_05185 or sta:STHERM_c19760 | -
2-oxoisovalerate dehydrogenase, putative / 3-methyl-2-oxobutanoate dehydrogenase, putative / branched-chain alpha-keto acid dehydrogenase E1 alpha subunit, putative | 2-Oxo-3-methylvalerate + H+ + Lipoamide <=> S-(2-Methylbutanoyl)-dihydrolipoamide + CO2 | cytosol | 1.2.4.4 | nba:CUN60_05185 or sta:STHERM_c19760 | -
[enzyme]-S-sulfanylcysteine:tRNA-uridine sulfurtransferase(ATP-hydrolysing) | tRNA uridine + C15812 + ATP <=> tRNA containing s2U + C15811 + PPi + AMP | cytosol | 2.8.1.4 | cjj:CJJ81176_1624 or cje:Cj0053c | -
Histidinol dehydrogenase | H2O + 2 NAD + L-Histidinol <=> 2 NADH + 3 H+ + L-Histidine | cytosol | 1.1.1.23 | cjj:CJJ81176_1585 or tpi:TREPR_3204 | -
2-oxoglutarate synthase | Succinyl-CoA + Reducedferredoxin + CO2 + H+ <=> Oxidizedferredoxin + CoA + 2-Oxoglutarate | cytosol | 1.2.7.3 | cjj:CJJ81176_0560 or cjj:CJJ81176_0562 or cjj:CJJ81176_0563 or cjj:CJJ81176_0561 | -
rxn11735 | ATP + 2-Oxoglutarate + H2CO3 => ADP + Phosphate + H+ + Oxalosuccinate | cytosol | 6.4.1.7 | - | -
(FeFe)-hydrogenase | 2 H+ + 2 Reducedferredoxin <=> H2 + 2 Oxidizedferredoxin | cytosol | 1.12.7.2, 1.12.99.- | hala:Hrd1104_02775 or atm:ANT_22050 or mfo:Metfor_0144 | -
Hydrogen-sulfide:ferredoxin oxidoreductase | 7 H+ + Selenite + 6 Reducedferredoxin <=> 3 H2O + Selenide + 6 Oxidizedferredoxin | cytosol | 1.8.7.1 | ppn:Palpr_1617 | -
Hydrogen selenide:NADP+ oxidoreductase | 3 H2O + 3 NADPH + Selenide => 3 NADP + 10 H+ + Selenite | cytosol | 1.8.1.2 | - | -
AMP,sulfite:(acceptor) oxidoreductase | AMP + 2 Cytochrome c3+ + Selenite <=> 2 Cytochrome c2+ + Adenylylselenate | cytosol | 1.8.99.2 | amt:Amet_3494 | -
Nitrite:(acceptor) oxidoreductase | H2O + Nitrite + 2 Cytochrome c3+ <=> Nitrate + 3 H+ + 2 Cytochrome c2+ | cytosol | 1.7.99.4 | cjp:A911_03780 | -
Cytochrome C Oxidase | O2 + 4 H+ + 4 Cytochrome c2+ <=> 2 H2O + 4 Cytochrome c3+ | cytosol | 1.7.2.1, 1.9.3.1 | hhy:Halhy_4875 or shew:CKQ84_06780 | -
Thiosulfate:ferricytochrome-c oxidoreductase | 2 H2S2O3 + 2 Cytochrome c3+ => Tetrathionate + 2 H+ + 2 Cytochrome c2+ | cytosol | 1.8.2.2 | - | -
ATP:adenylylsulfate 3'-phosphotransferase | Adenylylselenate + ATP <=> 3'-Phosphoadenylylselenate + ADP + H+ | cytosol | 2.7.1.25 | taz:TREAZ_1731 or cjz:M635_02970 or pmob:HG718_01310 or cad:Curi_c25190 or ahu:A6A40_03165 or bju:BJ6T_83700 or hyt:HXX25_00180 or ave:Arcve_1017 | -
1.3.1.10-RXN | Acyl-[acyl-carrier protein] + NADP <=> trans-2,3-Dehydroacyl-[acyl-carrier protein] + NADPH + H+ | cytosol | 1.3.1.10, 1.3.1.104, 1.3.1.39 | cje:Cj1400c | -
UDP-glucose:ditrans,octacis-undecaprenyl-phosphate glucose phosphotransferase | (2Z,6Z,10Z,14Z,18Z,22Z,26Z,30Z,34E,38E)-3,7,11,15,19,23,27,31,35,39,43-undecamethyltetratetraconta-2,6,10,14,18,22,26,30,34,38,42-undecaen-1-yl phosphate + UDP-glucose <=> alpha-D-Glucopyranosyl-diphospho-ditrans,octacis-undecaprenol + UMP | cytosol | 2.7.8.31 | bic:LMTR13_09660 | -
Malate Oxidase | O2 + L-Malate => H2O2 + Oxaloacetate | cytosol | 1.1.3.3 | cjj:CJJ81176_0416 | -
(5-L-Glutamyl)-Peptide:Se-Methylselenocysteine 5-Glutamyltransferase | Se-Methylselenocysteine + (5-L-Glutamyl)-peptide <=> 5-L-Glutamyl-Se-methylselenocysteine + Peptide | cytosol | 2.3.2.2 | ccol:BN865_04090c or cjm:CJM1_0038 | -
gamma-glutamyltranspeptidase family protein | Leukotriene C4 + H2O <=> LTD4 + 2-Aminoglutaric acid | cytosol | 2.3.2.2 | ccol:BN865_04090c or cjm:CJM1_0038 | -
Gamma Glutamyl Beta Aminopropiononitrile Amidohydrolase | 2-Aminoglutaric acid + H+ + L-3-Cyanoalanine => gamma-Glutamyl-3-aminopropiononitrile + H2O + CO2 | cytosol | - | ccol:BN865_04090c or cjm:CJM1_0038 | -
(S)-2-Aceto-2-hydroxybutanoate pyruvate-lyase (carboxylating) | 2-Oxobutyrate + 2-Hydroxyethyl-ThPP <=> TPP + 2-Aceto-2-hydroxybutanoate | cytosol | 2.2.1.6 | cjz:M635_07235 or cje:Cj0575 | -
(S)-2-Acetolactate pyruvate-lyase (carboxylating) | 2-Hydroxyethyl-ThPP + Pyruvate <=> TPP + (2S)-2-hydroxy-2-methyl-3-oxobutanoate | cytosol | 2.2.1.6 | cjz:M635_07235 or cje:Cj0575 | -
2-Acetolactate pyruvate-lyase (carboxylating) | Pyruvate + 2-Hydroxyethyl-ThPP <=> TPP + ALCTT | cytosol | 2.2.1.6 | cjz:M635_07235 or cje:Cj0575 | -
Udp-N-Acetyl-D-Galactosamine:D-Glucuronyl-N-Acetyl-1,3-Beta-D-Galactosaminylproteoglycan Beta-1,4-N-Acetylgalactosaminyltransferase | D-Glucuronyl-N-acetyl-1,3-beta-D-galactosaminylproteoglycan + UDP-N-acetyl-D-galactosamine <=> N-Acetyl-beta-D-galactosaminyl-1,4-beta-D-glucuronyl-N-acetyl-1,3- beta-D-galactosaminylproteoglycan + UDP | cytosol | 2.4.1.175 | fbl:Fbal_0446 | -
Udp Glucose Nad 6 Oxidoreductase | H2O + NAD + UDP-glucose => NADH + 4 H+ + UDPglucuronate | cytosol | - | cll:CONCH_1190 | -
Alpha-D-Glucuronate:N-Acetyl-Beta-D-Galactosaminyl-(1->4)-Beta-D-Glucuronosyl-Proteoglycan 3-Beta-Glucuronosyltransferase | N-Acetyl-beta-D-galactosaminyl-(1->4)-beta-D- glucuronosylproteoglycan + UDPglucuronate <=> beta-D-Glucuronosyl-(1->3)-N-acetyl-beta-D-galactosaminyl-(1->4)- beta-D-glucuronosylproteoglycan + UDP | cytosol | 2.4.1.226 | fbl:Fbal_0446 | -
CTP:tRNA cytidylyltransferase | tRNA with a 3' cytidine + CTP <=> tRNA with a 3' CC + PPi + H+ | cytosol | 2.7.7.72 | cjj:CJJ81176_0810 | -
ATP:tRNA adenylyltransferase | tRNA with a 3' CC + ATP <=> tRNA with a 3' CCA end + PPi + H+ | cytosol | 2.7.7.72 | cjj:CJJ81176_0810 | -
dTDPglucose 4-epimerase | dTDPglucose <=> dTDP-galactose | cytosol | 5.1.3.2 | cjj:CJJ81176_1148 | -
4-(phosphonooxy)threonine:NAD oxidoreductase | NAD + 4-(Phosphonooxy)-threonine => NADH + CO2 + 3-Amino-2-oxopropyl phosphate | cytosol | 1.1.1.262 | rhj:HZY79_12550 or cjj:CJJ81176_1253 | -
3'-Phosphoadenylylsulfate:chondroitin 4'-sulfotransferase | Chondroitin + 3-phosphoadenylylsulfate <=> Chondroitin 4-sulfate + Adenosine 3-5-bisphosphate + H+ | cytosol | 2.8.2.5 | nur:ATY38_14165 | -
3'(2'),5'-BISPHOSPHATE-NUCLEOTIDASE-RXN | Adenosine 3-5-bisphosphate + H2O => Phosphate + AMP | cytosol | 3.1.3.7 | cjq:UC78_1616 or dal:Dalk_2742 or bcp:BLBCPU_438 | -
NADH:(quinone-acceptor) oxidoreductase | Vitamin K + NADH + H+ <=> Reduced Vitamin K + NAD | cytosol | 1.6.5.2 | meth:MBMB1_1731 | -
Acetaldehyde oxime hydro-lyase | Aldoxime <=> H2O + R-CN | cytosol | 4.99.1.5 | noh:G5V57_16060 | -
Monocarboxylic acid amide amidohydrolase | Monocarboxylic acid amide + H2O <=> NH3 + Carboxylic acid | cytosol | 3.5.1.4 | lagg:B0E33_10030 or vei:Veis_0353 | -
Acylphosphatase | H2O + 1,3-Bisphospho-D-glycerate => Phosphate + H+ + 3-Phosphoglycerate | cytosol | 3.6.1.7 | laca:LAC1533_1324 | -
ATP:N-acetyl-D-glucosamine 1-phosphotransferase | N-Acetyl-beta-D-glucosamine + ATP <=> 2-acetamido-2-deoxy-1-O-phosphonato-alpha-D-glucopyranose + ADP + H+ | cytosol | 2.7.1.162 | ara:Arad_0037 | -
O3-Acetyl-L-serine acetate-lyase (adding hydrogen sulfide) | H2S2O3 + O-Acetyl-L-serine + trdrd <=> Acetate + H+ + Sulfite + L-Cysteine + trdox | cytosol | 2.5.1.47, 2.5.1.49 | cje:Cj0912c | -
Hydrogen Sulfide Nadp Oxidoreductase | 3 H2O + NADP + H2S <=> NADPH + 5 H+ + Sulfite | cytosol | - | mdr:MDOR_23490 | -
phosphopantothenate-cysteine ligase | CTP + L-Cysteine + 4-phosphopantothenate => Phosphate + H+ + CDP + (R)-4'-Phosphopantothenoyl-L-cysteine | cytosol | - | - | -
thiazole synthesis from xylulose | 1-Deoxy-D-xylulose + L-Tyrosine + L-Cysteine => H2O + CO2 + NH3 + Pyruvate + 2 H+ + 4-Methyl-5--2-hydroxyethyl-thiazole + 4-Hydroxy-benzylalcohol | cytosol | - | - | -
Hypothetical enzyme | H2O + Pyruvate + H+ + Glyceraldehyde3-phosphate => Phosphate + CO2 + 1-Deoxy-D-xylulose | cytosol | - | - | -
4-hydroxy-benzyl-alcohol dehydrogenase | 4-Hydroxy-benzylalcohol + NAD => p-Hydroxybenzaldehyde + NADH + H+ | cytosol | - | - | -
Plastoquinol:oxidized-plastocyanin oxidoreductase | Plastoquinol-9 + 2 Oxidized plastocyanin <=> Plastoquinone A + 2 Reduced plastocyanin + 2 H+ | cytosol | 1.10.9.1 | gme:Gmet_1922 | -
Plastoquinol:oxidized-plastocyanin oxidoreductase | Plastoquinol-1 + 2 Oxidized plastocyanin <=> Plastoquinone-1 + 2 H+ + 2 Reduced plastocyanin | cytosol | 1.10.9.1 | gme:Gmet_1922 | -
UDP-alpha-D-glucose:glycogenin alpha-D-glucosyltransferase | Glycogenin + UDP-glucose <=> alpha-D-Glucosylglycogenin + UDP | cytosol | 2.4.1.186 | lxl:KDY119_03249 | -
Aconitate Hydratase, Glyoxysome | Citrate <=> Isocitrate | cytosol | 4.2.1.3 | cjn:ICDCCJ07001_804 | -
tRNA-guanine:queuine tRNA-ribosyltransferase | Base Q + tRNA guanine <=> tRNA queuine + Guanine | cytosol | 2.4.2.29 | cjy:QZ67_01082 or psf:PSE_3210 | -
Methanol Hydrogen Peroxide Oxidoreductase | H2O2 + Methanol => Formaldehyde + 2 H2O | cytosol | 1.11.1.21, 1.11.1.6, 1.11.1.7 | cje:Cj1385 | -
precorrin-6Y C5,15-methyltransferase (decarboxylating) | Cobalt-precorrin 6B + 2 S-Adenosyl-L-methionine <=> Cobalt-precorrin 8 + CO2 + 2 S-Adenosyl-homocysteine + H+ | cytosol | 2.1.1.132 | mmx:MmarC6_1451 | -
S-adenosyl-L-methionine:tRNA 5-methylaminomethyl-2-thiouridinemethyltransferase | tRNA containing 5-aminomethyl-2-thiouridine + S-Adenosyl-L-methionine <=> tRNA containing 5-methylaminomethyl-2-thiouridylate + S-Adenosyl-homocysteine + H+ | cytosol | 2.1.1.61 | cjj:CJJ81176_1284 | -
Atp:L-Selenomethione S-Adenosyltransferase | H2O + ATP + Selenomethionine <=> Se-Adenosylselenomethionine + Phosphate + PPi + H+ | cytosol | 2.5.1.6 | cje:Cj1096c | -
tRNA containing 5-carboxymethylaminomethyl-2-thiouridine:oxygenoxidoreductase | tRNA containing cnm5s2U + H2O + O2 <=> tRNA containing 5-aminomethyl-2-thiouridine + H2O2 + Glyoxalate | cytosol | 1.5.3.- | cjj:CJJ81176_1284 | -
phosphoribosylaminoimidazole carboxylase (ATP-dependent) | H2O + ATP + CO2 + AIR => ADP + Phosphate + 2 H+ + 5'-Phosphoribosyl-4-carboxy-5-aminoimidazole | cytosol | - | - | -
glycerol-3-phosphate acyltransferase (C14:0) | Glycerol-3-phosphate + Myristoyl-ACP => 1-tetradecanoyl-sn-glycerol 3-phosphate + ACP | cytosol | 2.3.1.15 | - | -
1-tetradecanoyl-sn-glycerol 3-phosphate O-acyltransferase (n-C14:0) | 1-tetradecanoyl-sn-glycerol 3-phosphate + H+ + Myristoyl-ACP => 1,2-ditetradecanoyl-sn-glycerol 3-phosphate + ACP | cytosol | 2.3.1.51 | - | -
Phosphatidate phosphatase (n-C14:0) | 1,2-ditetradecanoyl-sn-glycerol 3-phosphate + H2O => 1,2-Diacyl-sn-glycerol ditetradecanoyl + Phosphate + H+ | cytosol | 3.1.3.4 | - | -
myristoyl-UDP-glucosyltransferase (monoglucosyl) | UDP-glucose + 1,2-Diacyl-sn-glycerol ditetradecanoyl => UDP + Monoglucosyl-1,2 dimyristoylglycerol | cytosol | - | - | -
myristoyl-UDP-glucosyltransferase (diglucosyl) | Monoglucosyl-1,2 dimyristoylglycerol + UDP-glucose => Diglucosyl-1,2 dimyristoylglycerol + UDP | cytosol | - | - | -
Lipid composition | 0.005 Phosphatidylglycerophosphate ditetradecanoyl + 0.005 Phosphatidylglycerophosphate dihexadecanoyl + 0.005 Phosphatidylglycerol dioctadecanoyl + 0.005 Diglucosyl-1,2 dipalmitoylglycerol + 0.005 Monoglucosyl-1,2 dipalmitoylglycerol + 0.005 Diglucosyl-1,2 dimyristoylglycerol + 0.005 Monoglucosyl-1,2 dimyristoylglycerol => Lipid | cytosol | - | - | -
CDP-diacylglycerol synthetase (n-C14:0) | CTP + 1,2-ditetradecanoyl-sn-glycerol 3-phosphate => CDP-1,2-ditetradecanoylglycerol + PPi + H+ | cytosol | 2.7.7.41 | - | -
Phosphatidylglycerol synthase (n-C14:0) | Glycerol-3-phosphate + CDP-1,2-ditetradecanoylglycerol => CMP + Phosphatidylglycerophosphate ditetradecanoyl | cytosol | 2.7.8.5 | - | -
Fatty Acid Biosynthesis (N-C18:0) | 16 NADPH + 15 H+ + Acetoacetyl-ACP + 7 Malonyl-acyl-carrierprotein- => Octadecanoyl-ACP + 8 H2O + 16 NADP + 7 CO2 + 7 ACP | cytosol | - | - | -
glycerol-3-phosphate acyltransferase (C18:0) | H+ + Glycerol-3-phosphate + Octadecanoyl-ACP => 1-octadecanoyl-sn-glycerol 3-phosphate + ACP | cytosol | 2.3.1.15 | - | -
1-octadecanoyl-sn-glycerol 3-phosphate O-acyltransferase (n-C18:0) | 1-octadecanoyl-sn-glycerol 3-phosphate + 2 H+ + Octadecanoyl-ACP => 1,2-dioctadecanoyl-sn-glycerol 3-phosphate + ACP | cytosol | 2.3.1.51 | - | -
CDP-diacylglycerol synthetase (n-C18:0) | 1,2-dioctadecanoyl-sn-glycerol 3-phosphate + CTP => CDP-1,2-dioctadecanoylglycerol + PPi + H+ | cytosol | 2.7.7.41 | - | -
Phosphatidylglycerol synthase (n-C18:0) | Glycerol-3-phosphate + CDP-1,2-dioctadecanoylglycerol => Phosphatidylglycerophosphate dioctadecanoyl + CMP | cytosol | 2.7.8.5 | - | -
phosphatidylglycerol phosphate phosphatase (n-C18:0) | H2O + Phosphatidylglycerophosphate dioctadecanoyl => Phosphate + H+ + Phosphatidylglycerol dioctadecanoyl | cytosol | 3.1.3.27 | - | -
dCMP deaminase (CMP) | H2O + CMP + H+ => NH3 + UMP | cytosol | 3.5.4.12 | - | -
DNA replication | dATP + 0.5 dCTP + TTP + 0.5 dGTP + 4 ATP + H2O => DNA replication + 4 ADP + 4 Phosphate + PPi | cytosol | - | - | -
L-Aspartate:ammonia ligase (ADP-forming) | ATP + NH3 + L-Aspartate => L-Asparagine + ADP + Phosphate + H+ | cytosol | 6.3.1.4 | - | -
Sodium Pump | H2O [extracellular] + 3 Na+ [extracellular] + ATP [cytosol] + 2 K+ [extracellular] => 3 Na+ [cytosol] + ADP [cytosol] + Phosphate [cytosol] + H+ [cytosol] + 2 K+ [cytosol] | several | 3.6.3.9, 7.2.2.l | - | -
CYSTATHIONASE-RXN | H2O + (2R)-2-azaniumyl-4-{[(2R)-2-azaniumyl-2-carboxylatoethyl]sulfanyl}butanoate => L-Cysteine + L-Homoserine | cytosol | - | - | -
Cofactor Pool | 0.005 Folate + 0.005 BIOT + 0.005 PAN + 0.005 Pyridoxol + 0.005 Nicotinamide + 0.005 ABEE + 0.005 Riboflavin + 0.005 Thiamin + 0.005 Co2+ + 0.005 Mn2+ + 0.005 Mg + 0.005 Na+ + 0.005 Ca2+ + 0.005 Fe2+ + 0.005 K+ + 0.005 Cl- + 0.005 Acetyl-CoA + 0.0005 CoA + 0.0005 FAD + 0.005 NAD + 0.005 NADH + 0.005 NADP + 0.005 NADPH + 0.005 ATP + 0.005 ADP + 0.5 Phosphate + 0.005 PPi + 0.005 GTP + 0.005 GDP => Cofactor Pool | cytosol | - | - | -
glycerol-3-phosphate acyltransferase (C16:0) | 2 H+ + Glycerol-3-phosphate + Palmitoyl-ACP => ACP + 1-hexadecanoyl-sn-glycerol 3-phosphate | cytosol | 2.3.1.15 | - | -
1-hexadecanoyl-sn-glycerol 3-phosphate O-acyltransferase (n-C16:0) | 1-hexadecanoyl-sn-glycerol 3-phosphate + Palmitoyl-ACP + H+ => 1,2-dihexadecanoyl-sn-glycerol 3-phosphate + ACP | cytosol | 2.3.1.51 | - | -
CDP-diacylglycerol synthetase (n-C16:0) | 1,2-dihexadecanoyl-sn-glycerol 3-phosphate + CTP => PPi + H+ + CDP-1,2-dihexadecanoylglycerol | cytosol | 2.7.7.41 | - | -
Phosphatidylglycerol synthase (n-C16:0) | CDP-1,2-dihexadecanoylglycerol + Glycerol-3-phosphate => CMP + Phosphatidylglycerophosphate dihexadecanoyl | cytosol | 2.7.8.5 | - | -
Phosphatidate phosphatase (n-C16:0) | H2O + 1,2-dihexadecanoyl-sn-glycerol 3-phosphate => Phosphate + H+ + 1,2-Diacyl-sn-glycerol dihexadecanoyl | cytosol | 3.1.3.4 | - | -
palmitoyl-UDP-glucosyltransferase (monoglucosyl) | 1,2-Diacyl-sn-glycerol dihexadecanoyl + UDP-glucose => UDP + Monoglucosyl-1,2 dipalmitoylglycerol | cytosol | - | - | -
palmitoyl-UDP-glucosyltransferase (diglucosyl) | UDP-glucose + Monoglucosyl-1,2 dipalmitoylglycerol => UDP + Diglucosyl-1,2 dipalmitoylglycerol | cytosol | - | - | -
ubiquinol:O2 oxidoreductase | O2 + 2 QH2 => 2 H2O + 2 Q | cytosol | 1.10.3.10, 1.10.3.11 | - | -
RNA transcription | 0.5 CTP + 0.5 UTP + 2 ATP + 0.5 GTP + H2O => RNA transcription + 2 ADP + 2 Phosphate + PPi | cytosol | - | - | -
4-amino-2-methyl-5-phosphomethylpyrimidine synthetase | H2O + NAD + AIR => NADH + 2 Formate + 3 H+ + 4-Amino-5-phosphomethyl-2-methylpyrimidine | cytosol | - | - | -
biotin carboxylase | Holo-[carboxylase] + ATP + H2CO3 <=> Carboxybiotin-carboxyl-carrier protein + ADP + Phosphate + H+ | cytosol | 6.3.4.14 | cjj:CJJ81176_1307 | -
Acetyl-Coa Carboxylase (Biotin-Dependent) | Acetyl-CoA + Carboxybiotin-carboxyl-carrier protein <=> Malonyl-CoA + Holo-[carboxylase] | cytosol | 6.4.1.2 | cjm:CJM1_0126 or cju:C8J_0418 | -